Lactobacillus paracasei COM0101 (Tjmoutinho/Lactobacillus): Phenylalanine, tyrosine and tryptophan biosynthesis
Organism: Lacticaseibacillus paracasei COM0101
7 reactions and 9 genes.
The model file names no subsystems; reactions are grouped by the subsystem or pathway that their identifiers have in BiGG, VMH, KEGG or MetaCyc, so a group may be only a fragment of its pathway.

reaction | equation | compartment | EC | gene rule | PMID
Shikimate:NADP+ 3-oxidoreductase | NADP + Shikimate <=> NADPH + H+ + 3-Dehydroshikimate | cytosol | 1.1.1.25, 1.1.1.282 | 1226299_._3_._peg_._1601 or 1226299_._3_._peg_._1603 | -
L-arogenate:2-oxoglutarate aminotransferase | Oxaloacetate + Pretyrosine <=> L-Aspartate + Prephenate | cytosol | 2.6.1.57, 2.6.1.78 | 1226299_._3_._peg_._2611 or 1226299_._3_._peg_._2904 | -
N-(5-Phospho-D-ribosyl)anthranilate:pyrophosphate phosphoribosyl-transferase | Anthranilate + PRPP => PPi + H+ + N-5-phosphoribosyl-anthranilate | cytosol | 2.4.2.18 | 1226299_._3_._peg_._2028 | -
N-(5-Phospho-beta-D-ribosyl)anthranilate ketol-isomerase | N-5-phosphoribosyl-anthranilate <=> 1-(2-carboxyphenylamino)-1-deoxyribulose 5-phosphate | cytosol | 5.3.1.24 | 1226299_._3_._peg_._2030 | -
1-(2-Carboxyphenylamino)-1-deoxy-D-ribulose-5-phosphate carboxy-lyase(cyclizing) | H+ + 1-(2-carboxyphenylamino)-1-deoxyribulose 5-phosphate => H2O + CO2 + Indoleglycerol phosphate | cytosol | 4.1.1.48 | 1226299_._3_._peg_._2029 | -
(1S,2R)-1-C-(indol-3-yl)glycerol 3-phosphate D-glyceraldehyde-3-phosphate-lyase | Indoleglycerol phosphate <=> Glyceraldehyde3-phosphate + indol | cytosol | 4.1.2.8, 4.2.1.20 | 1226299_._3_._peg_._2031 and 1226299_._3_._peg_._2032 | -
L-serine hydro-lyase (adding indole; L-tryptophan-forming) | L-Serine + indol => H2O + L-Tryptophan | cytosol | 4.2.1.122, 4.2.1.20 | 1226299_._3_._peg_._2031 and 1226299_._3_._peg_._2032 | -

Genes: 1226299_._3_._peg_._2031, 1226299_._3_._peg_._2032, 1226299_._3_._peg_._1601, 1226299_._3_._peg_._1603, 1226299_._3_._peg_._2611, 1226299_._3_._peg_._2904, 1226299_._3_._peg_._2030, 1226299_._3_._peg_._2028, 1226299_._3_._peg_._2029